Glycolysis / Gluconeogenesis in an organism or community that the file does not name
Subsystem of SRR9205944.asm1 (Gibbons-Lab/2021_microbiome_course_data), a genome-scale metabolic model of an organism or community that the file does not name. It holds 29 reactions and 47 genes.
The model file names no subsystems; reactions are grouped by the subsystem or pathway that their identifiers have in BiGG, VMH, KEGG or MetaCyc, so a group may be only a fragment of its pathway.

1. Alcohol dehydrogenase (ethanol, NADP) (ALCD2y), EC 1.1.1.1, 1.1.1.184, 1.1.1.2, 1.1.1.21, 1.1.1.71
   Ethanol + NADP+ <-> Acetaldehyde + H+ + NADPH  (cytosol)
   Genes: k141_48_128 or k141_95_4

2. Enolase (ENO), EC 4.2.1.11
   D-Glycerate 2-phosphate <-> H2O + Phosphoenolpyruvate  (cytosol)
   Genes: k141_95_187

3. Pyruvate kinase (PYK), EC 2.7.1.40
   ADP + H+ + Phosphoenolpyruvate -> ATP + Pyruvate  (cytosol)
   Genes: k141_118_57 or k141_89_83

4. L-lactate dehydrogenase (LDH_L), EC 1.1.1.27
   L-Lactate + NAD+ <-> H+ + NADH + Pyruvate  (cytosol)
   Genes: k141_41_253

5. Pyruvate dehydrogenase (PDH), EC 1.2.1.51, 1.2.4.1, 1.8.1.4, 2.3.1.12
   CoA + NAD+ + Pyruvate -> Acetyl-CoA + CO2 + NADH  (cytosol)
   Genes: k141_22_29 or k141_86_17 or (k141_22_29 and k141_86_17) or (k141_22_30 and k141_86_17) or (k141_117_30 and k141_22_29 and k141_22_30) or (k141_22_27 and k141_22_29 and k141_22_30) or (k141_22_29 and k141_22_30 and k141_86_17)

6. Pyruvate-ferredoxin oxidoreductase (POR_syn), EC 1.2.7.1, 1.2.7.11
   CoA + 2 Oxidized ferredoxin + Pyruvate -> Acetyl-CoA + CO2 + 2 Reduced ferredoxin + H+  (cytosol)
   Genes: k141_20_3 or (k141_20_3 and k141_22_47 and k141_22_48 and k141_22_50)

7. Glucose-1-phosphatase (G1PP), EC 3.1.3.10
   D-Glucose 1-phosphate + H2O -> D-Glucose + Phosphate  (cytosol)
   Genes: k141_118_63

8. Aldose 1-epimerase (glucose) (GALM1)
   D-Glucose (glc__bD_c) <-> D-Glucose (glc__D_c)  (cytosol)
   Genes: k141_61_14 or k141_68_171

9. GalMr_2
   Alpha D-glucose <-> D-Glucose  (cytosol)
   Genes: k141_60_8

10. Hexokinase (D-glucose:ATP) (HEX1), EC 2.7.1.1, 2.7.1.2
   ATP + D-Glucose -> ADP + D-Glucose 6-phosphate + H+  (cytosol)
   Genes: k141_121_17 or k141_131_268 or k141_27_7 or k141_68_100 or k141_97_3

11. Glucose-6-phosphate phosphatase (G6PP), EC 3.1.3.58, 3.1.3.9
   D-Glucose 6-phosphate + H2O -> D-Glucose + Phosphate  (cytosol)
   Genes: k141_101_19 or k141_131_268

12. Glucose-6-phosphate isomerase (PGI), EC 5.3.1.9
   D-Glucose 6-phosphate <-> D-Fructose 6-phosphate  (cytosol)
   Genes: k141_131_288

13. Fructose 6-phosphate aldolase (F6PA), EC 4.1.2
   D-Fructose 6-phosphate <-> Dihydroxyacetone + Glyceraldehyde 3-phosphate  (cytosol)
   Genes: k141_108_3

14. Fructose-bisphosphate aldolase (FBA), EC 4.1.2.13
   D-Fructose 1,6-bisphosphate <-> Dihydroxyacetone phosphate + Glyceraldehyde 3-phosphate  (cytosol)
   Genes: k141_108_2 or k141_92_32

15. Triose-phosphate isomerase (TPI), EC 5.3.1.1
   Dihydroxyacetone phosphate <-> Glyceraldehyde 3-phosphate  (cytosol)
   Genes: k141_41_237 or k141_92_12

16. Glyceraldehyde-3-phosphate dehydrogenase (GAPD), EC 1.2.1.12, 1.2.1.59
   Glyceraldehyde 3-phosphate + NAD+ + Phosphate <-> 3-Phospho-D-glyceroyl phosphate + H+ + NADH  (cytosol)
   Genes: k141_121_74

17. Phosphoglycerate kinase (PGK), EC 2.7.2.3
   3-Phospho-D-glycerate + ATP <-> 3-Phospho-D-glyceroyl phosphate + ADP  (cytosol)
   Genes: k141_92_12

18. Glucose 6 phosphate isomerase (G6PI3), EC 5.3.1.9
   Beta D glucose 6 phosphate <-> D-Fructose 6-phosphate  (cytosol)
   Genes: k141_131_288

19. Phosphofructokinase (PFK), EC 2.7.1.11
   ATP + D-Fructose 6-phosphate -> ADP + D-Fructose 1,6-bisphosphate + H+  (cytosol)
   Genes: k141_118_59 or k141_131_228 or k141_22_25

20. Fructose-bisphosphatase (FBP), EC 3.1.3.11
   D-Fructose 1,6-bisphosphate + H2O -> D-Fructose 6-phosphate + Phosphate  (cytosol)
   Genes: k141_118_63 or k141_41_46 or k141_89_42

21. Glucose-6-phosphateisomerase,glycosome (PGI1c)
   Alpha-D-glucose 6 phosphate <-> D-Fructose 6-phosphate  (cytosol)
   Genes: k141_131_288

22. Glycine-cleavage complex (GCCc), EC 1.8.1.4
   Dihydrolipolprotein H2S2X + NAD+ -> H+ + Lipoylprotein S2X + NADH  (cytosol)
   Genes: k141_117_30 or k141_86_17 or (k141_23_4 and k141_41_130 and k141_86_17)

23. Glucose-1-phosphate adenylyltransferase (GLGC), EC 2.7.7.27
   ATP + D-Glucose 1-phosphate + H+ -> ADPglucose + Diphosphate  (cytosol)
   Genes: k141_131_180 or k141_67_23

24. Glucokinase/hexokinase (glc-A) (GLUKA_1)
   ATP + Alpha D-glucose -> ADP + Alpha-D-glucose 6 phosphate + H+  (cytosol)
   Genes: k141_121_17

25. Phosphoglucomutase (PGCM), EC 5.4.2.2, 5.4.2.5
   D-Glucose 1-phosphate <-> Alpha-D-glucose 6 phosphate  (cytosol)
   Genes: k141_117_36

26. Phosphoenolpyruvate carboxykinase (GTP) (PEPCK_re), EC 4.1.1.32
   GTP + Oxaloacetate -> CO2 + GDP + Phosphoenolpyruvate  (cytosol)
   Genes: k141_89_31

27. Phosphoglycerate mutase (PGM), EC 5.4.2.1, 5.4.2.11, 5.4.2.12
   D-Glycerate 2-phosphate <-> 3-Phospho-D-glycerate  (cytosol)
   Genes: k141_108_1 or k141_30_9 or k141_84_23

28. 1,4-alpha-glucan branching enzyme (glycogen -> bglycogen) (GLBRAN2), EC 2.4.1.18
   Glycogen C6H10O5 -> Branching glycogen  (cytosol)
   Genes: k141_36_306

29. Glycogen debranching enzyme (bglycogen -> glycogen) (GLDBRAN2), EC 2.4.1.18
   Branching glycogen -> Glycogen C6H10O5  (cytosol)

Genes: k141_48_128, k141_95_4, k141_95_187, k141_108_3, k141_108_2, k141_92_32, k141_118_63, k141_41_46, k141_89_42, k141_131_288, k141_101_19, k141_131_268, k141_61_14, k141_68_171, k141_121_74, k141_117_30, k141_86_17, k141_23_4, k141_41_130, k141_36_306, k141_131_180, k141_67_23, k141_121_17, k141_60_8, k141_27_7, k141_68_100, k141_97_3, k141_41_253, k141_22_29, k141_22_30, k141_22_27, k141_89_31, k141_118_59, k141_131_228, k141_22_25, k141_117_36, k141_92_12, k141_108_1, k141_30_9, k141_84_23, k141_20_3, k141_22_47, k141_22_48, k141_22_50, k141_118_57, k141_89_83, k141_41_237